aerobic respiration III (alternative oxidase pathway) in an organism or community that the file does not name
Subsystem of UTI89 (AuReMe/MeneVal), a genome-scale metabolic model of an organism or community that the file does not name. It holds 3 reactions and 33 genes.

1. NADH dehydrogenase I (NADH-DEHYDROG-A-RXN)
   5 H+ [cytosol] + a ubiquinone [cytosol] + NADH [cytosol] <=> 4 H+ [extracellular] + NAD+ [cytosol] + an ubiquinol [cytosol]
   Genes: (UTI89_C2558) or (UTI89_C2560) or (UTI89_C2561) or (UTI89_C1237) or (UTI89_C2565) or (UTI89_C2559) or (UTI89_C2566) or (UTI89_C2557) or (UTI89_C2564) or (UTI89_C2567) or (UTI89_C2556) or (UTI89_C2562) or (UTI89_C2568) or (UTI89_C2563) or (UTI89_C4809 and UTI89_C4620) or (UTI89_C0327) or (UTI89_C0872) or (UTI89_C3398) or (UTI89_C1220)

2. cytochrome d terminal oxidase (RXN-6883)
   2 an ubiquinol + dioxygen => 2 a ubiquinone + 2 H2O  (cytosol)
   Genes: (UTI89_C3663) or (UTI89_C0729) or (UTI89_C0727) or (UTI89_C0455)

3. fumarate reductase 13 kDa hydrophobic protein (SUCCINATE-DEHYDROGENASE-UBIQUINONE-RXN)
   a ubiquinone + succinate => fumarate + an ubiquinol  (cytosol)
   Genes: (UTI89_C0717) or (UTI89_C0720) or (UTI89_C0719) or (UTI89_C4753) or (UTI89_C4754) or (UTI89_C0718) or (UTI89_C4751) or (UTI89_C4752) or (UTI89_C0120)

Genes: UTI89_C2558, UTI89_C2560, UTI89_C2561, UTI89_C1237, UTI89_C2565, UTI89_C2559, UTI89_C2566, UTI89_C2557, UTI89_C2564, UTI89_C2567, UTI89_C2556, UTI89_C2562, UTI89_C2568, UTI89_C2563, UTI89_C4809, UTI89_C4620, UTI89_C0327, UTI89_C0872, UTI89_C3398, UTI89_C1220, UTI89_C3663, UTI89_C0729, UTI89_C0727, UTI89_C0455, UTI89_C0717, UTI89_C0720, UTI89_C0719, UTI89_C4753, UTI89_C4754, UTI89_C0718, UTI89_C4751, UTI89_C4752, UTI89_C0120